# Biosynthesis of cofactors - Montipora foliosa
KEGG pathway mfoo01240
Organism: Montipora foliosa (Eukaryotes > Animals > other Eumetazoa > Cnidarians)
Genes are placed on KEGG's reference pathway by orthology. The organism may not use every step.
Only part of this genome's gene assignments is listed here.
Class: Pathway map

Heme biosynthesis, animals and fungi, glycine => heme (module M00868, complete in this genome):
(1) Glycine => 5-Aminolevulinate. Succinyl-CoA + Glycine <=> 5-Aminolevulinate + CoA + CO2 (R00830, EC 2.3.1.37). Catalysed by 5-aminolevulinate synthase: 138011773.
(2) 5-Aminolevulinate => Porphobilinogen. 2 5-Aminolevulinate <=> Porphobilinogen + 2 H2O (R00036, EC 4.2.1.24). Catalysed by porphobilinogen synthase: 137993136.
(3) Porphobilinogen => Hydroxymethylbilane. 4 Porphobilinogen + H2O <=> Hydroxymethylbilane + 4 Ammonia (R00084, EC 2.5.1.61). Catalysed by hydroxymethylbilane synthase: 137984043.
(4) Hydroxymethylbilane => Uroporphyrinogen III. Hydroxymethylbilane <=> Uroporphyrinogen III + H2O (R03165, EC 4.2.1.75). Catalysed by uroporphyrinogen-III synthase: 138006394.
(5) Uroporphyrinogen III => Coproporphyrinogen III. Uroporphyrinogen III <=> Coproporphyrinogen III + 4 CO2 (R03197, EC 4.1.1.37). Catalysed by uroporphyrinogen decarboxylase: 137973933.
(6) Coproporphyrinogen III => Protoporphyrinogen IX. Coproporphyrinogen III + Oxygen <=> Protoporphyrinogen IX + 2 CO2 + 2 H2O (R03220, EC 1.3.3.3). Catalysed by coproporphyrinogen III oxidase: 137975428.
(7) Protoporphyrinogen IX => Protoporphyrin. Protoporphyrinogen IX + 3 Oxygen <=> Protoporphyrin + 3 Hydrogen peroxide (R03222, EC 1.3.3.4). Catalysed by protoporphyrinogen/coproporphyrinogen III oxidase: 137982216.
(8) Protoporphyrin => Heme. Protoporphyrin + Fe2+ <=> Heme + 2 H+ (R00310, EC 4.98.1.1). Catalysed by protoporphyrin/coproporphyrin ferrochelatase: 138008136.

NAD biosynthesis, tryptophan => quinolinate => NAD (module M00912, complete in this genome):
(1) L-Tryptophan => L-Formylkynurenine. L-Tryptophan + Oxygen <=> L-Formylkynurenine (R00678, EC 1.13.11.11, 1.13.11.52). Catalysed by tryptophan 2,3-dioxygenase: 138000625; indoleamine 2,3-dioxygenase: 137970121.
(2) L-Formylkynurenine => L-Kynurenine. L-Formylkynurenine + H2O <=> Formate + L-Kynurenine (R01959, EC 3.5.1.9). Catalysed by arylformamidase: 137997958.
(3) L-Kynurenine => 3-Hydroxy-L-kynurenine. L-Kynurenine + Oxygen + NADPH + H+ <=> 3-Hydroxy-L-kynurenine + NADP+ + H2O (R01960, EC 1.14.13.9). Catalysed by kynurenine 3-monooxygenase: 137985407.
(4) 3-Hydroxy-L-kynurenine => 3-Hydroxyanthranilate. 3-Hydroxy-L-kynurenine + H2O <=> 3-Hydroxyanthranilate + L-Alanine (R02668, EC 3.7.1.3). Catalysed by kynureninase: 138003359.
(5) 3-Hydroxyanthranilate => 2-Amino-3-carboxymuconate semialdehyde. 3-Hydroxyanthranilate + Oxygen <=> 2-Amino-3-carboxymuconate semialdehyde (R02665, EC 1.13.11.6). Catalysed by 3-hydroxyanthranilate 3,4-dioxygenase: 137978632.
(6) 2-Amino-3-carboxymuconate semialdehyde => Quinolinate. Quinolinate + H2O <=> 2-Amino-3-carboxymuconate semialdehyde (R04293). Non-enzymatic.
(7) Quinolinate => Nicotinate D-ribonucleotide. Nicotinate D-ribonucleotide + Diphosphate + CO2 <=> Quinolinate + 5-Phospho-alpha-D-ribose 1-diphosphate (R03348, EC 2.4.2.19). Catalysed by nicotinate-nucleotide pyrophosphorylase (carboxylating): 137967678.
(8) Nicotinate D-ribonucleotide => Deamino-NAD+. ATP + Nicotinate D-ribonucleotide <=> Diphosphate + Deamino-NAD+ (R03005, EC 2.7.7.1, 2.7.7.18). Catalysed by nicotinamide mononucleotide adenylyltransferase: 138006838.
(9) Deamino-NAD+ => NAD+. ATP + Deamino-NAD+ + L-Glutamine + H2O <=> AMP + Diphosphate + NAD+ + L-Glutamate (R00257, EC 6.3.5.1). Catalysed by NAD+ synthase (glutamine-hydrolysing): 138004037.

Ubiquinone biosynthesis, eukaryotes, 4-hydroxybenzoate + polyprenyl-PP => ubiquinone (module M00128, complete in this genome):
(1) 4-Hydroxybenzoate + all-trans-Polyprenyl diphosphate => 4-Hydroxy-3-polyprenylbenzoate. all-trans-Polyprenyl diphosphate + 4-Hydroxybenzoate <=> 4-Hydroxy-3-polyprenylbenzoate + Diphosphate (R05000, EC 2.5.1.39). Catalysed by 4-hydroxybenzoate polyprenyltransferase: 137999812.
(2) 4-Hydroxy-3-polyprenylbenzoate => 3,4-Dihydroxy-5-polyprenylbenzoate. 4-Hydroxy-3-polyprenylbenzoate + 2 Reduced [2Fe-2S] ferredoxin + Oxygen + 2 H+ <=> 3,4-Dihydroxy-5-polyprenylbenzoate + 2 Oxidized [2Fe-2S] ferredoxin + H2O (R08770, EC 1.14.15.45). Catalysed by 4-hydroxy-3-polyprenylbenzoate 5-hydroxylase / 2-methoxy-6-polyprenylphenol 4-hydroxylase: 137979556.
(3) 3,4-Dihydroxy-5-polyprenylbenzoate => 3-Methoxy-4-hydroxy-5-polyprenylbenzoate. 3,4-Dihydroxy-5-polyprenylbenzoate + S-Adenosyl-L-methionine <=> 3-Methoxy-4-hydroxy-5-polyprenylbenzoate + S-Adenosyl-L-homocysteine (R08771, EC 2.1.1.114). Catalysed by polyprenyldihydroxybenzoate methyltransferase / 3-demethylubiquinol 3-O-methyltransferase: 137996402.
(4) 3-Methoxy-4-hydroxy-5-polyprenylbenzoate => 2-Polyprenyl-6-methoxyphenol. 3-Methoxy-4-hydroxy-5-polyprenylbenzoate <=> 2-Polyprenyl-6-methoxyphenol + CO2 (R08772, EC 4.1.1.130). Catalysed by 4-hydroxy-3-methoxy-5-polyprenylbenzoate decarboxylase: 137993191.
(5) 2-Polyprenyl-6-methoxyphenol => 2-Methoxy-6-all-trans-polyprenyl-1,4-benzoquinol. 2-Polyprenyl-6-methoxyphenol + 2 Reduced [2Fe-2S] ferredoxin + Oxygen + 2 H+ <=> 2-Methoxy-6-all-trans-polyprenyl-1,4-benzoquinol + 2 Oxidized [2Fe-2S] ferredoxin + H2O (R13426, EC 1.14.15.46). Catalysed by 4-hydroxy-3-polyprenylbenzoate 5-hydroxylase / 2-methoxy-6-polyprenylphenol 4-hydroxylase: 137979556.
(6) 2-Methoxy-6-all-trans-polyprenyl-1,4-benzoquinol => 5-Methoxy-2-methyl-3-(all-trans-polyprenyl)benzene-1,4-diol. Reaction R09737.
(7) 5-Methoxy-2-methyl-3-(all-trans-polyprenyl)benzene-1,4-diol => 2-Polyprenyl-3-methyl-6-methoxy-1,4-benzoquinone. Reaction R13456.
(8) 2-Polyprenyl-3-methyl-6-methoxy-1,4-benzoquinone => 2-Polyprenyl-3-methyl-5-hydroxy-6-methoxy-1,4-benzoquinone. 2-Polyprenyl-3-methyl-6-methoxy-1,4-benzoquinone + NADH + Oxygen <=> 2-Polyprenyl-3-methyl-5-hydroxy-6-methoxy-1,4-benzoquinone + NAD+ + H2O (R13408, EC 1.14.13.253). Catalysed by 3-demethoxyubiquinone 3-hydroxylase (NADH): 137972182.
(9) 2-Polyprenyl-3-methyl-5-hydroxy-6-methoxy-1,4-benzoquinone => Ubiquinone. 2-Polyprenyl-3-methyl-5-hydroxy-6-methoxy-1,4-benzoquinone + S-Adenosyl-L-methionine <=> Ubiquinone + S-Adenosyl-L-homocysteine (R08781, EC 2.1.1.64). Catalysed by polyprenyldihydroxybenzoate methyltransferase / 3-demethylubiquinol 3-O-methyltransferase: 137996402.

Ascorbate biosynthesis, animals, glucose-1P => ascorbate (module M00129, complete in this genome):
(1) D-Glucose 1-phosphate => UDP-glucose. UTP + D-Glucose 1-phosphate <=> Diphosphate + UDP-glucose (R00289, EC 2.7.7.9). Catalysed by UTP--glucose-1-phosphate uridylyltransferase: 137979508.
(2) UDP-glucose => UDP-glucuronate. Reaction R00286.
(3) UDP-glucuronate => beta-D-Glucuronoside. UDP-glucuronate + ROH <=> UDP + beta-D-Glucuronoside (R01383, EC 2.4.1.17). Catalysed by glucuronosyltransferase: 137984572, 137984804, 137985249, 137990898, 137993413.
(4) beta-D-Glucuronoside => D-Glucuronate. H2O + beta-D-Glucuronoside <=> D-Glucuronate + Alcohol (R01478, EC 3.2.1.31). Catalysed by beta-glucuronidase: 137976350.
(5) D-Glucuronate => L-Gulonate. L-Gulonate + NADP+ <=> D-Glucuronate + NADPH + H+ (R01481, EC 1.1.1.2). Catalysed by alcohol dehydrogenase (NADP+): 137973459.
(6) L-Gulonate => L-Gulono-1,4-lactone. L-Gulono-1,4-lactone + H2O <=> L-Gulonate (R02933, EC 3.1.1.17). Catalysed by gluconolactonase: 137984588.
(7) L-Gulono-1,4-lactone => Ascorbate. Reaction R03184 then R00647 or R10053.

Adenine ribonucleotide biosynthesis, IMP => ADP,ATP (module M00049, complete in this genome):
(1) IMP => N6-(1,2-Dicarboxyethyl)-AMP. GTP + IMP + L-Aspartate <=> GDP + Orthophosphate + N6-(1,2-Dicarboxyethyl)-AMP (R01135, EC 6.3.4.4). Catalysed by adenylosuccinate synthase: 137979140.
(2) N6-(1,2-Dicarboxyethyl)-AMP => AMP. N6-(1,2-Dicarboxyethyl)-AMP <=> Fumarate + AMP (R01083, EC 4.3.2.2). Catalysed by adenylosuccinate lyase: 137969776, 137972013.
(3) AMP => ADP. ATP + AMP <=> 2 ADP (R00127, EC 2.7.4.3). Catalysed by adenylate kinase: 137992143; adenylate/nucleoside-diphosphate kinase: 137996828. Alternatively: Nucleoside triphosphate + AMP <=> NDP + ADP (R00333, EC 2.7.4.10). Catalysed by nucleoside-triphosphate--adenylate kinase: 137973875.
(4) ADP => ATP. ATP + NDP <=> ADP + Nucleoside triphosphate (R00331, EC 2.7.4.6). Catalysed by nucleoside-diphosphate kinase: 137983169; adenylate/nucleoside-diphosphate kinase: 137996828.

Pyrimidine ribonucleotide biosynthesis, UMP => UDP/UTP,CDP/CTP (module M00052, complete in this genome):
(1) UMP <=> UDP. ATP + UMP <=> ADP + UDP (R00158, EC 2.7.4.14). Catalysed by UMP-CMP kinase: 137973832.
(2) UDP <=> UTP. ATP + UDP <=> ADP + UTP (R00156, EC 2.7.4.6). Catalysed by nucleoside-diphosphate kinase: 137983169; adenylate/nucleoside-diphosphate kinase: 137996828.
(3) UTP => CTP. ATP + UTP + Ammonia <=> ADP + Orthophosphate + CTP (R00571, EC 6.3.4.2). Catalysed by CTP synthase: 137996468. Alternatively: ATP + UTP + L-Glutamine + H2O <=> ADP + Orthophosphate + CTP + L-Glutamate (R00573, EC 6.3.4.2). Catalysed by CTP synthase: 137996468.
(4) CTP <=> CDP. ATP + CDP <=> ADP + CTP (R00570, EC 2.7.4.6). Catalysed by nucleoside-diphosphate kinase: 137983169; adenylate/nucleoside-diphosphate kinase: 137996828.

Molybdenum cofactor biosynthesis, GTP => molybdenum cofactor (module M00880, complete in this genome):
(1) GTP => (8S)-3',8-Cyclo-7,8-dihydroguanosine 5'-triphosphate. GTP + S-Adenosyl-L-methionine + Reduced acceptor <=> (8S)-3',8-Cyclo-7,8-dihydroguanosine 5'-triphosphate + 5'-Deoxyadenosine + L-Methionine + Acceptor (R09394, EC 4.1.99.22). Catalysed by GTP 3',8-cyclase / cyclic pyranopterin monophosphate synthase: 137985066.
(2) (8S)-3',8-Cyclo-7,8-dihydroguanosine 5'-triphosphate => Precursor Z. (8S)-3',8-Cyclo-7,8-dihydroguanosine 5'-triphosphate + H2O <=> Precursor Z + Diphosphate (R11372, EC 4.6.1.17). Catalysed by GTP 3',8-cyclase / cyclic pyranopterin monophosphate synthase: 137985066.
(3) Precursor Z => Molybdopterin. Precursor Z + 2 Thiocarboxy-[sulfur-carrier protein] <=> Molybdopterin + 2 Sulfur-carrier protein (R09395, EC 2.8.1.12). Catalysed by molybdopterin synthase catalytic subunit: 137991989.
(4) Molybdopterin => Adenylated molybdopterin. ATP + Molybdopterin <=> Diphosphate + Adenylated molybdopterin (R09726, EC 2.7.7.75). Catalysed by gephyrin: 137978713.
(5) Adenylated molybdopterin => Molybdoenzyme molybdenum cofactor. Adenylated molybdopterin + Molybdate <=> Molybdoenzyme molybdenum cofactor + AMP + H2O (R09735, EC 2.10.1.1). Catalysed by gephyrin: 137978713.

Lipoic acid biosynthesis, animals and bacteria, octanoyl-ACP => dihydrolipoyl-H => dihydrolipoyl-E2 (module M00883, complete in this genome):
(1) Octanoyl-[acp] => [Glycine cleavage system H]-N6-octanoyl-L-lysine. Octanoyl-[acp] + Glycine cleavage system H <=> [Glycine cleavage system H]-N6-octanoyl-L-lysine + Acyl-carrier protein (R12428, EC 2.3.1.181). Catalysed by lipoyl(octanoyl) transferase 2: 137986687.
(2) [Glycine cleavage system H]-N6-octanoyl-L-lysine => Dihydrolipoylprotein. [Glycine cleavage system H]-N6-octanoyl-L-lysine + [Fe-S] cluster scaffold protein carrying a [4Fe-4S]2+ cluster + 2 S-Adenosyl-L-methionine + 2 Reduced [2Fe-2S] ferredoxin + 8 H+ <=> Dihydrolipoylprotein + [Fe-S] cluster scaffold protein + 2 Hydrogen sulfide + 4 Fe2+ + 2 L-Methionine + 2 5'-Deoxyadenosine + 2 Oxidized [2Fe-2S] ferredoxin (R12424, EC 2.8.1.8). Catalysed by lipoyl synthase: 138000566.
(3) Dihydrolipoylprotein => Enzyme N6-(dihydrolipoyl)lysine. Dihydrolipoylprotein + Lipoyl-carrier protein E2 <=> Glycine cleavage system H + Enzyme N6-(dihydrolipoyl)lysine (R12432, EC 2.3.1.204). Catalysed by lipoyltransferase 1: 137970136.

De novo pyrimidine biosynthesis, glutamine (+ PRPP) => UMP (module M00051, partly present):
(1) L-Glutamine => Carbamoyl phosphate. 2 ATP + L-Glutamine + HCO3- + H2O <=> 2 ADP + Orthophosphate + L-Glutamate + Carbamoyl phosphate (R00575, EC 6.3.5.5). Catalysed by carbamoyl-phosphate synthase / aspartate carbamoyltransferase / dihydroorotase: 137977733.
(2) Carbamoyl phosphate => N-Carbamoyl-L-aspartate. Carbamoyl phosphate + L-Aspartate <=> Orthophosphate + N-Carbamoyl-L-aspartate (R01397, EC 2.1.3.2). Catalysed by carbamoyl-phosphate synthase / aspartate carbamoyltransferase / dihydroorotase: 137977733.
(3) N-Carbamoyl-L-aspartate => (S)-Dihydroorotate. (S)-Dihydroorotate + H2O <=> N-Carbamoyl-L-aspartate (R01993, EC 3.5.2.3). Catalysed by carbamoyl-phosphate synthase / aspartate carbamoyltransferase / dihydroorotase: 137977733.
(4) (S)-Dihydroorotate => Orotate. (S)-Dihydroorotate + Quinone <=> Orotate + Hydroquinone (R01868, EC 1.3.5.2). Catalysed by dihydroorotate dehydrogenase: 137993296.
(5) Orotate + 5-Phospho-alpha-D-ribose 1-diphosphate => Orotidine 5'-phosphate. Orotidine 5'-phosphate + Diphosphate <=> Orotate + 5-Phospho-alpha-D-ribose 1-diphosphate (R01870, EC 2.4.2.10). Catalysed by uridine monophosphate synthetase: 138011379.
(6) Orotidine 5'-phosphate => UMP. Orotidine 5'-phosphate <=> UMP + CO2 (R00965, EC 4.1.1.23). Catalysed by uridine monophosphate synthetase: 138011379.

Heme biosynthesis, bacteria, glutamyl-tRNA => coproporphyrin III => heme (module M00926, partly present):
(1) L-Glutamyl-tRNA(Glu) => (S)-4-Amino-5-oxopentanoate. Reaction R04109.
(2) (S)-4-Amino-5-oxopentanoate => 5-Aminolevulinate. Reaction R02272.
(3) 5-Aminolevulinate => Porphobilinogen. Reaction R00036 (137993136), as in step 2 of module M00868.
(4) Porphobilinogen => Hydroxymethylbilane. Reaction R00084 (137984043), as in step 3 of module M00868.
(5) Hydroxymethylbilane => Uroporphyrinogen III. Reaction R03165 (138006394), as in step 4 of module M00868.
(6) Uroporphyrinogen III => Coproporphyrinogen III. Reaction R03197 (137973933), as in step 5 of module M00868.
(7) Coproporphyrinogen III => Coproporphyrin III. Coproporphyrinogen III + 3 Oxygen <=> Coproporphyrin III + 3 Hydrogen peroxide (R04178, EC 1.3.3.15). Catalysed by protoporphyrinogen/coproporphyrinogen III oxidase: 137982216.
(8) Coproporphyrin III => Fe-coproporphyrin III. Fe-coproporphyrin III + 2 H+ <=> Coproporphyrin III + Fe2+ (R11329, EC 4.99.1.9). Catalysed by protoporphyrin/coproporphyrin ferrochelatase: 138008136.
(9) Fe-coproporphyrin III => Heme. Reaction R11522.

Lipoic acid biosynthesis, plants and bacteria, octanoyl-ACP => dihydrolipoyl-E2/H (module M00881, partly present):
(1) Octanoyl-[acp] => [Lipoyl-carrier protein E2]-N6-octanoyl-L-lysine. Octanoyl-[acp] + Lipoyl-carrier protein E2 <=> [Lipoyl-carrier protein E2]-N6-octanoyl-L-lysine + Acyl-carrier protein (R12427, EC 2.3.1.181). Catalysed by lipoyltransferase 1: 137970136.
(2) [Lipoyl-carrier protein E2]-N6-octanoyl-L-lysine => Enzyme N6-(dihydrolipoyl)lysine. [Lipoyl-carrier protein E2]-N6-octanoyl-L-lysine + [Fe-S] cluster scaffold protein carrying a [4Fe-4S]2+ cluster + 2 S-Adenosyl-L-methionine + 2 Reduced [2Fe-2S] ferredoxin + 8 H+ <=> Enzyme N6-(dihydrolipoyl)lysine + [Fe-S] cluster scaffold protein + 2 Hydrogen sulfide + 4 Fe2+ + 2 L-Methionine + 2 5'-Deoxyadenosine + 2 Oxidized [2Fe-2S] ferredoxin (R12423, EC 2.8.1.8). Catalysed by lipoyl synthase: 138000566.
(3) From the substrate of step 1: Octanoyl-[acp] => [Glycine cleavage system H]-N6-octanoyl-L-lysine. Reaction R12428 (137986687), as in step 1 of module M00883.
(4) [Glycine cleavage system H]-N6-octanoyl-L-lysine => Dihydrolipoylprotein. Reaction R12424 (138000566), as in step 2 of module M00883.

C1-unit interconversion, eukaryotes (module M00141, partly present):
(1) Tetrahydrofolate => 5,10-Methylenetetrahydrofolate. Reaction R00945.
(2) 5,10-Methylenetetrahydrofolate <=> 5,10-Methenyltetrahydrofolate. 5,10-Methylenetetrahydrofolate + NADP+ <=> 5,10-Methenyltetrahydrofolate + NADPH (R01220, EC 1.5.1.5). Catalysed by methylenetetrahydrofolate dehydrogenase (NADP+) / methenyltetrahydrofolate cyclohydrolase / formyltetrahydrofolate synthetase: 137996719.
(3) 5,10-Methenyltetrahydrofolate <=> 10-Formyltetrahydrofolate. 5,10-Methenyltetrahydrofolate + H2O <=> 10-Formyltetrahydrofolate + H+ (R01655, EC 3.5.4.9). Catalysed by methylenetetrahydrofolate dehydrogenase (NADP+) / methenyltetrahydrofolate cyclohydrolase / formyltetrahydrofolate synthetase: 137996719.
(4) 10-Formyltetrahydrofolate => Tetrahydrofolate. Tetrahydrofolate + Formate + ATP <=> ADP + Orthophosphate + 10-Formyltetrahydrofolate (R00943, EC 6.3.4.3). Catalysed by methylenetetrahydrofolate dehydrogenase (NADP+) / methenyltetrahydrofolate cyclohydrolase / formyltetrahydrofolate synthetase: 137996719.

Further reactions:
  L-Glutamate => L-Glutamyl-tRNA(Glu). tRNA(Glu) + L-Glutamate + ATP <=> L-Glutamyl-tRNA(Glu) + Diphosphate + AMP (R05578, EC 6.1.1.17). Catalysed by bifunctional glutamyl/prolyl-tRNA synthetase: 137984370.
  Malonyl-[acp] methyl ester => 3-Ketoglutaryl-[acp] methyl ester. Malonyl-[acp] methyl ester + Malonyl-[acyl-carrier protein] <=> 3-Ketoglutaryl-[acp] methyl ester + CO2 + Acyl-carrier protein (R10115, EC 2.3.1.179). Catalysed by 3-oxoacyl-[acyl-carrier-protein] synthase II: 137967627.
  Glutaryl-[acp] methyl ester => 3-Ketopimeloyl-[acp] methyl ester. Glutaryl-[acp] methyl ester + Malonyl-[acyl-carrier protein] <=> 3-Ketopimeloyl-[acp] methyl ester + CO2 + Acyl-carrier protein (R10119, EC 2.3.1.179). Catalysed by 3-oxoacyl-[acyl-carrier-protein] synthase II: 137967627.
  Riboflavin => FMN. ATP + Riboflavin <=> ADP + FMN (R00549, EC 2.7.1.26). Catalysed by riboflavin kinase: 138007828.
  FMN => FAD. ATP + FMN <=> Diphosphate + FAD (R00161, EC 2.7.7.2). Catalysed by FAD synthetase: 137983101.
  Cob(II)yrinate a,c diamide => Adenosyl cobyrinate a,c diamide. 2 ATP + 2 Cob(II)yrinate a,c diamide + [Reduced NADPH---hemoprotein reductase] <=> 2 Triphosphate + 2 Adenosyl cobyrinate a,c diamide + [Oxidized NADPH---hemoprotein reductase] (R12184, EC 2.5.1.17). Catalysed by cob(I)alamin adenosyltransferase: 137975770.
  D-Fructose 6-phosphate => D-Mannose 6-phosphate. D-Mannose 6-phosphate <=> D-Fructose 6-phosphate (R00772, EC 5.3.1.8). Catalysed by mannose-6-phosphate isomerase: 137982135.
  D-Mannose 6-phosphate <=> D-Mannose 1-phosphate (R01818, EC 5.4.2.8). Catalysed by phosphomannomutase: 137969427.
  Dihydropteroate => Dihydrofolate. ATP + Dihydropteroate + L-Glutamate <=> ADP + Orthophosphate + Dihydrofolate (R02237, EC 6.3.2.17). Catalysed by folylpolyglutamate synthase: 137993733.
  2-Oxo-3-hydroxy-4-phosphobutanoate <=> O-Phospho-4-hydroxy-L-threonine. O-Phospho-4-hydroxy-L-threonine + 2-Oxoglutarate <=> 2-Oxo-3-hydroxy-4-phosphobutanoate + L-Glutamate (R05085, EC 2.6.1.52). Catalysed by phosphoserine aminotransferase: 138007952.
  Pyridoxine phosphate => Pyridoxal phosphate. Pyridoxine phosphate + Oxygen <=> Hydrogen peroxide + Pyridoxal phosphate (R00278, EC 1.4.3.5). Catalysed by pyridoxamine 5'-phosphate oxidase: 138012588.
  (R)-4'-Phosphopantothenoyl-L-cysteine => Pantetheine 4'-phosphate. (R)-4'-Phosphopantothenoyl-L-cysteine <=> Pantetheine 4'-phosphate + CO2 (R03269, EC 4.1.1.36). Catalysed by phosphopantothenoylcysteine decarboxylase: 137992030.
  Pantetheine 4'-phosphate => Dephospho-CoA. ATP + Pantetheine 4'-phosphate <=> Diphosphate + Dephospho-CoA (R03035, EC 2.7.7.3). Catalysed by phosphopantetheine adenylyltransferase / dephospho-CoA kinase: 138004036.
  Thiamin monophosphate => Thiamine. Thiamin monophosphate + H2O <=> Thiamine + Orthophosphate (R02135, EC 3.1.3.1). Catalysed by alkaline phosphatase: 137996641, 137996643.
  Thiamine => Thiamin diphosphate. ATP + Thiamine <=> AMP + Thiamin diphosphate (R00619, EC 2.7.6.2). Catalysed by thiamine pyrophosphokinase: 138013295.
  L-Valine <=> 3-Methyl-2-oxobutanoic acid. L-Valine + 2-Oxoglutarate <=> 3-Methyl-2-oxobutanoic acid + L-Glutamate (R01214, EC 2.6.1.42). Catalysed by branched-chain amino acid aminotransferase: 137970695.
  Pantothenate => D-4'-Phosphopantothenate. ATP + Pantothenate <=> ADP + D-4'-Phosphopantothenate (R03018, EC 2.7.1.33). Catalysed by type II pantothenate kinase: 138006913.
  Dephospho-CoA => CoA. ATP + Dephospho-CoA <=> ADP + CoA (R00130, EC 2.7.1.24). Catalysed by phosphopantetheine adenylyltransferase / dephospho-CoA kinase: 138004036.
  L-Glutamate => gamma-L-Glutamyl-L-cysteine. ATP + L-Glutamate + L-Cysteine <=> ADP + Orthophosphate + gamma-L-Glutamyl-L-cysteine (R00894, EC 6.3.2.2). Catalysed by glutamate---cysteine ligase catalytic subunit: 138003614; glutamate---cysteine ligase regulatory subunit: 137992991.
  D-Ribose 5-phosphate + D-Glyceraldehyde 3-phosphate + L-Glutamine => Pyridoxal phosphate. D-Ribose 5-phosphate + D-Glyceraldehyde 3-phosphate + L-Glutamine <=> Pyridoxal phosphate + L-Glutamate + 3 H2O + Orthophosphate (R10089, EC 4.3.3.6). Catalysed by pyridoxal 5'-phosphate synthase pdxS subunit: 137977716; pyridoxal 5'-phosphate synthase pdxT subunit: 137977718.
  7,8-Dihydroneopterin 3'-triphosphate => 7,8-Dihydroneopterin. 7,8-Dihydroneopterin 3'-triphosphate + 3 H2O <=> 7,8-Dihydroneopterin + 3 Orthophosphate (R04620, EC 3.1.3.1). Catalysed by alkaline phosphatase: 137996641, 137996643; alkaline phosphatase D: 138007729.
  Phylloquinol => Vitamin K1 epoxide. Gla protein + Vitamin K1 epoxide + H2O <=> Gla protein precursor + Phylloquinol + CO2 + Oxygen (R05144, EC 4.1.1.90). Catalysed by vitamin K-dependent gamma-carboxylase: 138004549.
  Vitamin K1 epoxide => Phylloquinone. Phylloquinone + Oxidized dithiothreitol + H2O <=> Vitamin K1 epoxide + Dithiothreitol (R03511, EC 1.17.4.4). Catalysed by vitamin-K-epoxide reductase (warfarin-sensitive): 137975205.
  Heme => Heme O. Heme + H2O + trans,trans-Farnesyl diphosphate <=> Heme O + Diphosphate (R07411, EC 2.5.1.141). Catalysed by heme o synthase: 137971006.
  Heme O => Heme A. Heme O + H2O + 2 Acceptor <=> Heme A + 2 Reduced acceptor (R07412, EC 1.17.99.9). Catalysed by heme a synthase: 138006530.
  GTP => 7,8-Dihydroneopterin 3'-triphosphate. GTP + H2O <=> 7,8-Dihydroneopterin 3'-triphosphate + Formate (R00424, EC 3.5.4.16). Catalysed by GTP cyclohydrolase IA: 137978410.
  7,8-Dihydroneopterin 3'-triphosphate => 6-Pyruvoyltetrahydropterin. 7,8-Dihydroneopterin 3'-triphosphate <=> 6-Pyruvoyltetrahydropterin + Triphosphate (R04286, EC 4.2.3.12). Catalysed by 6-pyruvoyltetrahydropterin/6-carboxytetrahydropterin synthase: 137991735.
  6-Pyruvoyltetrahydropterin => Tetrahydrobiopterin. Tetrahydrobiopterin + 2 NADP+ <=> 6-Pyruvoyltetrahydropterin + 2 NADPH + 2 H+ (R08208, EC 1.1.1.153). Catalysed by sepiapterin reductase: 138003455.
  Menaquinol => 2,3-Epoxymenaquinone. 2,3-Epoxymenaquinone + Gla protein + H2O <=> Menaquinol + Gla protein precursor + CO2 + Oxygen (R09991, EC 4.1.1.90). Catalysed by vitamin K-dependent gamma-carboxylase: 138004549.
  2,3-Epoxymenaquinone => Menaquinone. 2,3-Epoxymenaquinone + Dithiothreitol <=> Menaquinone + Oxidized dithiothreitol + H2O (R09992, EC 1.17.4.4). Catalysed by vitamin-K-epoxide reductase (warfarin-sensitive): 137975205.
  NAD+ => NADP+. ATP + NAD+ <=> ADP + NADP+ (R00104, EC 2.7.1.23). Catalysed by NAD+ kinase: 137997446.
  Tetrahydrofolate <=> THF-L-glutamate. ATP + Tetrahydrofolate + L-Glutamate <=> ADP + Orthophosphate + THF-L-glutamate (R00942, EC 6.3.2.17). Catalysed by folylpolyglutamate synthase: 137993733.
  5-(2-Hydroxyethyl)-4-methylthiazole => 4-Methyl-5-(2-phosphooxyethyl)thiazole. ATP + 5-(2-Hydroxyethyl)-4-methylthiazole <=> ADP + 4-Methyl-5-(2-phosphooxyethyl)thiazole (R04448, EC 2.7.1.50). Catalysed by hydroxyethylthiazole kinase: 137978874.
  Enzyme N6-(dihydrolipoyl)lysine <=> Enzyme N6-(lipoyl)lysine. Enzyme N6-(dihydrolipoyl)lysine + NAD+ <=> Enzyme N6-(lipoyl)lysine + NADH + H+ (R07618, EC 1.8.1.4). Catalysed by dihydrolipoyl dehydrogenase: 138000163.
  Pyridoxal <=> Pyridoxal phosphate. Pyridoxal phosphate + H2O <=> Pyridoxal + Orthophosphate (R00173, EC 3.1.3.74). Catalysed by pyridoxal phosphate phosphatase PHOSPHO2: 138013432.
  Pyridoxal <=> Pyridoxal phosphate. ATP + Pyridoxal <=> ADP + Pyridoxal phosphate (R00174, EC 2.7.1.35). Catalysed by pyridoxine kinase: 137997011.
  Nicotinate => Nicotinate D-ribonucleotide. Nicotinate D-ribonucleotide + Diphosphate + ADP + Orthophosphate <=> Nicotinate + 5-Phospho-alpha-D-ribose 1-diphosphate + ATP + H2O + H+ (R01724, EC 6.3.4.21). Catalysed by nicotinate phosphoribosyltransferase: 138003458.
  Cob(I)alamin => Cobamide coenzyme. ATP + Cob(I)alamin <=> Triphosphate + Cobamide coenzyme (R01492, EC 2.5.1.17). Catalysed by cob(I)alamin adenosyltransferase: 137975770.
  Pyridoxine <=> Pyridoxine phosphate. ATP + Pyridoxine <=> ADP + Pyridoxine phosphate (R01909, EC 2.7.1.35). Catalysed by pyridoxine kinase: 137997011.
  Pyridoxine <=> Pyridoxine phosphate. Pyridoxine + Orthophosphate <=> Pyridoxine phosphate + H2O (R01911, EC 3.1.3.74). Catalysed by pyridoxal phosphate phosphatase PHOSPHO2: 138013432.
  L-Cysteine => [Enzyme]-S-sulfanylcysteine. [Enzyme]-cysteine + L-Cysteine <=> [Enzyme]-S-sulfanylcysteine + L-Alanine (R07460, EC 2.8.1.7). Catalysed by cysteine desulfurase: 138009401.
  Retinol <=> Retinal. Retinol + NADP+ <=> Retinal + NADPH + H+ (R08379, EC 1.1.1.300). Catalysed by retinol dehydrogenase 13: 137979088.
  THF-polyglutamate <=> THF-polyglutamate. ATP + THF-polyglutamate(n) + L-Glutamate <=> ADP + Orthophosphate + THF-polyglutamate(n+1) (R04241, EC 6.3.2.17). Catalysed by folylpolyglutamate synthase: 137993733.
  THF-polyglutamate => Tetrahydrofolate. THF-polyglutamate + (n-1) H2O <=> Tetrahydrofolate + (n-1) L-Glutamate (R04242, EC 3.4.19.9). Catalysed by gamma-glutamyl hydrolase: 137970926, 137971357.

Modules complete in this genome:
  Ubiquinone biosynthesis, eukaryotes, 4-hydroxybenzoate + polyprenyl-PP => ubiquinone (M00128)
  Ascorbate biosynthesis, animals, glucose-1P => ascorbate (M00129)
  Adenine ribonucleotide biosynthesis, IMP => ADP,ATP (M00049)
  Pyrimidine ribonucleotide biosynthesis, UMP => UDP/UTP,CDP/CTP (M00052)
  Heme biosynthesis, animals and fungi, glycine => heme (M00868)
  Tetrahydrobiopterin biosynthesis, GTP => BH4 (M00842)
  Lipoic acid biosynthesis, eukaryotes, octanoyl-ACP => dihydrolipoyl-H (M00882)
  Lipoic acid biosynthesis, animals and bacteria, octanoyl-ACP => dihydrolipoyl-H => dihydrolipoyl-E2 (M00883)
  Molybdenum cofactor biosynthesis, GTP => molybdenum cofactor (M00880)
  NAD biosynthesis, tryptophan => quinolinate => NAD (M00912)
  Pyridoxal phosphate biosynthesis, R5P + glyceraldehyde-3P + glutamine => pyridoxal-P (M00916)
